Arginine and proline metabolism in Limosilactobacillus reuteri
Subsystem of Lactobacillus reuteri strain 609l (Tjmoutinho/Lactobacillus), a genome-scale metabolic model of Limosilactobacillus reuteri. It holds 18 reactions and 14 genes.
The model file names no subsystems; reactions are grouped by the subsystem or pathway that their identifiers have in BiGG, VMH, KEGG or MetaCyc, so a group may be only a fragment of its pathway.

1. ATP:L-glutamate 5-phosphotransferase (rxn00179_c), EC 2.7.2.11
   ATP + L-Glutamate ⇌ ADP + L-Glutamyl 5-phosphate  (cytosol)
   Genes: 1598_._317_._peg_._818

2. L-glutamate-5-semialdehyde:NADP+ 5-oxidoreductase (phosphorylating) (rxn02373_c), EC 1.2.1.41
   NADPH + H+ + L-Glutamyl 5-phosphate → NADP + Phosphate + L-Glutamate5-semialdehyde  (cytosol)
   Genes: 1598_._317_._peg_._819

3. L-glutamate 5-semialdehyde dehydratase (spontaneous) (rxn02374_c)
   L-Glutamate5-semialdehyde → H2O + H+ + 1-Pyrroline-5-carboxylate  (cytosol)

4. L-Proline:NADP+ 5-oxidoreductase (rxn00931_c), EC 1.5.1.2
   NADP + L-Proline ⇌ NADPH + 2 H+ + 1-Pyrroline-5-carboxylate  (cytosol)
   Genes: 1598_._317_._peg_._1009 or 1598_._317_._peg_._820

5. L-Proline:NAD+ 5-oxidoreductase (rxn00929_c), EC 1.5.1.2
   NAD + L-Proline ⇌ NADH + 2 H+ + 1-Pyrroline-5-carboxylate  (cytosol)
   Genes: 1598_._317_._peg_._1009 or 1598_._317_._peg_._820

6. L-Ornithine:2-oxo-acid aminotransferase (rxn00467_c), EC 2.6.1.13
   L-Glutamate + L-Glutamate5-semialdehyde → 2-Oxoglutarate + Ornithine  (cytosol)

7. L-ornithine carboxy-lyase (putrescine-forming) (rxn00470_c), EC 4.1.1.17
   Ornithine + H+ → CO2 + Putrescine  (cytosol)
   Genes: 1598_._317_._peg_._297

8. N2-Acetyl-L-ornithine amidohydrolase (rxn00469_c), EC 3.5.1.14, 3.5.1.16
   H2O + N-Acetylornithine ⇌ Acetate + Ornithine  (cytosol)
   Genes: 1598_._317_._peg_._1088 or 1598_._317_._peg_._1822

9. Carbamoyl-phosphate:L-ornithine carbamoyltransferase (rxn01019_c), EC 2.1.3.3
   Ornithine + Carbamoylphosphate → Phosphate + H+ + Citrulline  (cytosol)
   Genes: 1598_._317_._peg_._722

10. Creatinine iminohydrolase (rxn02090_c), EC 3.5.4.1, 3.5.4.21
   H2O + H+ + Creatinine ⇌ NH3 + N-Methylhydantoin  (cytosol)
   Genes: 1598_._317_._peg_._950

11. 1-Pyrroline-4-hydroxy-2-carboxylate aminohydrolase (decyclizing) (rxn01635_c), EC 3.5.4.22
   NH3 + 2,5-Dioxopentanoate → H2O + H+ + 1-Pyrroline-4-hydroxy-2-carboxylate  (cytosol)
   Genes: 1598_._317_._peg_._948

12. gamma-glutamyl-gamma aminobutyric acid dehydrogenase (rxn05127_c), EC 1.2.1.-
   H2O + NADP + gamma-glutamyl-gamma-butyraldehyde → NADPH + 2 H+ + gamma-Glutamyl-GABA  (cytosol)
   Genes: 1598_._317_._peg_._303

13. L-Arginine iminohydrolase (rxn00395_c), EC 3.5.3.6
   H2O + L-Arginine → NH3 + Citrulline  (cytosol)
   Genes: 1598_._317_._peg_._708 or 1598_._317_._peg_._708

14. 4-Guanidinobutanamide amidohydrolase (rxn02275_c), EC 3.5.1.4
   H2O + 4-Guanidinobutanamide → NH3 + 4-Guanidinobutanoate  (cytosol)
   Genes: 1598_._317_._peg_._817

15. 4-Guanidinobutanoate amidinohydrolase (rxn01462_c), EC 3.5.3.7
   H2O + 4-Guanidinobutanoate ⇌ Urea + GABA  (cytosol)
   Genes: 1598_._317_._peg_._484

16. 4-aminobutanal:NAD+ 1-oxidoreductase (rxn01851_c), EC 1.2.1.-, 1.2.1.19, 1.2.1.3
   H2O + NAD + 4-Aminobutanal → NADH + 2 H+ + GABA  (cytosol)
   Genes: 1598_._317_._peg_._303

17. rxn05126 (rxn05126_c), EC 1.2.1.-
   H2O + NAD + gamma-glutamyl-gamma-butyraldehyde → NADH + 2 H+ + gamma-Glutamyl-GABA  (cytosol)
   Genes: 1598_._317_._peg_._303

18. N2-succinyl-L-arginine iminohydrolase (decarboxylating) (rxn02927_c), EC 2.6.1.69, 3.5.3.23
   2 H2O + 2 H+ + N2-Succinyl-L-arginine → CO2 + 2 NH3 + N2-Succinyl-L-ornithine  (cytosol)
   Genes: 1598_._317_._peg_._708